One subsystem of 837.83 (emmamglass/reconstructor), a genome-scale metabolic model of Porphyromonas gingivalis: 3 reactions and 5 genes.
The model file names no subsystems; reactions are grouped by the subsystem or pathway that their identifiers have in BiGG, VMH, KEGG or MetaCyc, so a group may be only a fragment of its pathway.
Identifiers like alus:STSP2_02529 are KEGG genes, often of other species, which seem to stand in for this genome's matching genes.

1. R06099, EC 3.2.1.23
   LacCer + H2O <=> alpha-D-Galactose + Glucocerebroside  (cytosol)
   Genes: alus:STSP2_02529 or pgi:PG_0665 or pgn:PGN_1045

2. Digalactosylceramide galactohydrolase, EC 3.2.1.22
   Digalactosylceramide + H2O <=> beta D-Galactose + Cerebroside  (cytosol)
   Genes: pgi:PG_0085

3. Acylneuraminyl hydrolase, EC 3.2.1.18
   Cerebroside + 5-acetamido-3,5-dideoxy-D-glycero-beta-D-galacto-non-2-ulopyranosonate <=> GM4 + H2O  (cytosol)
   Genes: pgi:PG_0352

Subsystem: Sphingolipid metabolism